KBase model GCF_000023925.1: genome-scale metabolic model of Kytococcus sedentarius DSM 20547

The model has 1023 reactions, 969 metabolites and 570 genes. Metabolites by compartment: cytosol 878, extracellular space 91.
The model file names no subsystems; reactions are grouped by the subsystem or pathway that their identifiers have in BiGG, VMH, KEGG or MetaCyc, so a group may be only a fragment of its pathway.

Subsystems (reactions, genes):
- Reactions with no subsystem: 195, 166
- Exchange and demand reactions: 93, 0
- Transport: 63, 44
- Purine metabolism: 49, 35
- Pyrimidine metabolism: 37, 30
- Glycerophospholipid metabolism: 30, 8
- Fatty acid biosynthesis: 29, 12
- Transport, Inner Membrane: 26, 18
- Valine, leucine and isoleucine degradation: 23, 20
- Porphyrin and chlorophyll metabolism: 21, 13
- Glycine, serine and threonine metabolism: 19, 20
- Fatty acid elongation: 18, 9
- Lipopolysaccharide biosynthesis: 18, 0
- Glycolysis / Gluconeogenesis: 17, 23
- Phenylalanine, tyrosine and tryptophan biosynthesis: 17, 12
- Histidine metabolism: 15, 15
- Arginine and proline metabolism: 15, 13
- Ubiquinone and other terpenoid-quinone biosynthesis: 14, 8
- Folate biosynthesis: 13, 8
- Cysteine and methionine metabolism: 13, 10
- Terpenoid backbone biosynthesis: 13, 7
- Alanine, aspartate and glutamate metabolism: 13, 17
- Pentose phosphate pathway: 13, 13
- Nicotinate and nicotinamide metabolism: 12, 10
- Pantothenate and CoA biosynthesis: 11, 6
- Amino sugar and nucleotide sugar metabolism: 11, 11
- Lipopolysaccharide Biosynthesis / Recycling: 10, 0
- Citrate cycle (TCA cycle): 9, 7
- Riboflavin metabolism: 9, 5
- Oxidative Phosphorylation: 8, 11
- Pyruvate metabolism: 8, 11
- Peptidoglycan biosynthesis: 7, 5
- Starch and sucrose metabolism: 7, 5
- One carbon pool by folate: 7, 7
- Thiamine metabolism: 6, 5
- Inorganic Ion Transport and Metabolism: 6, 8
- Fatty Acid Degradation: 6, 12
- Lysine biosynthesis: 6, 2
- Cofactor and Prosthetic Group Biosynthesis: 5, 6
- Streptomycin biosynthesis: 5, 2
- Vitamin B6 metabolism: 5, 6
- Valine, leucine and isoleucine biosynthesis: 5, 2
- beta-Alanine metabolism: 5, 7
- Propanoate metabolism: 5, 4
- Glutathione metabolism: 4, 10
- Phenylalanine metabolism: 4, 4
- Glyoxylate and dicarboxylate metabolism: 4, 9
- Carotenoid biosynthesis: 3, 1
- Methane metabolism: 3, 3
- Tryptophan metabolism: 3, 3
- Inositol phosphate metabolism: 3, 2
- Carbon fixation in photosynthetic organisms: 3, 3
- Nitrogen metabolism: 3, 2
- Fructose and mannose metabolism: 3, 4
- D-Glutamine and D-glutamate metabolism: 3, 3
- Synthesis and degradation of ketone bodies: 3, 4
- Glycerolipid metabolism: 3, 7
- Cysteine Metabolism: 2, 3
- Taurine and hypotaurine metabolism: 2, 2
- Transport, Vacuolar: 2, 1
- Aminobenzoate degradation: 2, 2
- Pentose and glucuronate interconversions: 2, 3
- Galactose metabolism: 2, 3
- superpathway of chorismate metabolism: 2, 1
- Lysine degradation: 2, 3
- Citric Acid Cycle: 2, 2
- adenosylcobalamin biosynthesis II (aerobic): 2, 1
- D-Alanine metabolism: 2, 1
- aerobic respiration I (cytochrome c): 2, 3
- long-chain fatty acid activation: 2, 3
- Transport, extracellular: 2, 1
- Lipid A-core biosynthesis (E. coli K-12): 2, 0
- Benzoate degradation: 1, 1
- (aminomethyl)phosphonate degradation: 1, 1
- Purine and Pyrimidine Biosynthesis: 1, 1
- Butirosin and neomycin biosynthesis: 1, 1
- Teichoic acid biosynthesis: 1, 1
- Peptidoglycan Metabolism: 1, 2
- Transport, periplasmatic: 1, 1
- 1,3-propanediol biosynthesis (engineered): 1, 1
- Lipoic acid metabolism: 1, 1
- Lipids: 1, 2
- heterolactic fermentation: 1, 1
- ATP biosynthesis: 1, 6
- Butanoate metabolism: 1, 3
- ophiobolin F biosynthesis: 1, 1
- enterobacterial common antigen biosynthesis: 1, 2
- Quinone Biosynthesis: 1, 1
- Selenocompound metabolism: 1, 1
- pyruvate fermentation to hexanol (engineered): 1, 2
- Valine, leucine, and isoleucine metabolism: 1, 2
- Carbon fixation pathways in prokaryotes: 1, 2
- Channel-type facilitator: 1, 1
- Styrene degradation: 1, 1
- trehalose biosynthesis I: 1, 1
- Nucleotide Metabolism: 1, 2
- superpathway of histidine, purine, and pyrimidine biosynthesis: 1, 1
- Transport, Outer Membrane Porin: 1, 1
- Respiration: 1, 1
- sedoheptulose bisphosphate bypass: 1, 1
- pentose phosphate pathway (oxidative branch) I: 1, 2
- Fatty acid activation: 1, 3
- L-lysine biosynthesis I: 1, 0
- Threonine and Lysine Metabolism: 1, 0
- superpathway of (Kdo)2-lipid A biosynthesis: 1, 0
- Fatty acid synthesis: 1, 0

Biomass reaction GramNegativeBiomass auto biomass: 35.5403 H2O + 40.1102 ATP + 0.00309647 NAD + 0.00309647 NADP + 0.00309647 CoA + 0.00309647 FAD + 0.00309647 Pyridoxal phosphate + 0.00309647 S-Adenosyl-L-methionine + 0.219088 L-Glutamate + 0.00309647 Heme + 0.00309647 Mn2+ + 0.50987 Glycine + 0.00309647 Zn2+ + 0.427934 L-Alanine + 0.135407 GTP + 0.285438 L-Lysine + 0.200831 L-Aspartate + 0.00309647 GSH + 0.00309647 Sulfate + 0.246697 L-Arginine + 0.0841036 CTP + 0.219088 L-Glutamine + 0.179456 L-Serine + 0.00309647 TPP + 0.00309647 Cu2+ + 0.127801 L-Methionine + 0.0908319 UTP + 0.00309647 Ca2+ + 0.0472019 L-Tryptophan + 0.154519 L-Phenylalanine + 0.120677 L-Tyrosine + 0.0761465 L-Cysteine + 0.00309647 Tetrahydrofolate + 0.00309647 Cl- + 0.375389 L-Leucine + 0.00909771 dATP + 0.00309647 Putrescine + 0.0792636 L-Histidine + 0.184355 L-Proline + 0.200831 L-Asparagine + 0.00309647 Co2+ + 0.352233 L-Valine + 0.211073 L-Threonine + 0.00309647 Calomide + 0.00309647 10-Formyltetrahydrofolate + 0.00309647 K+ + 0.00309647 Riboflavin + 0.0229365 dGTP + 0.00309647 Mg + 0.00309647 Spermidine + 0.241799 L-Isoleucine + 0.00309647 5-Methyltetrahydrofolate + 0.0229365 dCTP + 0.00909771 TTP + 0.00309647 Siroheme + 0.0250106 Bactoprenyl diphosphate + 0.00309647 Fe2+ + 0.00309647 fe3 + 0.00309647 ACP + 0.00309647 2-Demethylmenaquinone 8 + 0.0250106 core oligosaccharide lipid A + 0.00309647 Menaquinone 8 + 0.010648 phosphatidylethanolamine dioctadecanoyl + 0.010648 Phosphatidylglycerol dioctadecanoyl + 0.00309647 Ubiquinone-8 + 0.0250106 Peptidoglycan polymer (n subunits) + 0.010648 Diisoheptadecanoylphosphatidylethanolamine + 0.010648 Dianteisoheptadecanoylphosphatidylethanolamine + 0.010648 Diisoheptadecanoylphosphatidylglycerol + 0.010648 Dianteisoheptadecanoylphosphatidylglycerol + 0.010648 Stearoylcardiolipin (B. subtilis) + 0.010648 Isoheptadecanoylcardiolipin (B. subtilis) + 0.010648 Anteisoheptadecanoylcardiolipin (B. subtilis) + Protein biosynthesis + DNA replication + RNA transcription => 40 ADP + 39.9969 Phosphate + 0.484586 PPi + 40 H+ + 0.00309647 Dimethylbenzimidazole + 0.00309647 Cobinamide + Biomass + 0.00309647 apo-ACP + 0.0250106 Peptidoglycan polymer (n-1 subunits)